One subsystem of Path2Models BMID000000140904, a genome-scale metabolic model of Rickettsia rickettsii str. Brazil: 6 reactions and 8 genes.
The model assigns no subsystems; reactions are grouped by the KEGG pathway of their KEGG reaction, so a group may be only a fragment of its pathway. Arrows are two-way because the pipeline did not curate directions.

reaction | equation | compartment | EC | gene rule | PMID
pyruvate:thiamin diphosphate acetaldehydetransferase (decarboxylating) | H(+) + H(+) + pyruvate + Thiamine diphosphate ⇌ CO(2) + 2-Hydroxyethyl-ThPP | intracellular | 1.2.4.1, 2.2.1.6, 4.1.1.1 | RPN_04935 or RPN_04940 or RPN_00225 or RPN_02635 or RPN_03020 | -
R03270 | H(+) + [Dihydrolipoyllysine-residue acetyltransferase] S-acetyldihydrolipoyllysine + Thiamine diphosphate ⇌ 2-Hydroxyethyl-ThPP + Enzyme N6-(lipoyl)lysine | intracellular | 1.2.4.1 | RPN_04935 or RPN_04940 or RPN_00225 or RPN_02635 or RPN_03020 | -
enzyme N6-(dihydrolipoyl)lysine:NAD+ oxidoreductase | H(+) + NADH(2-) + Enzyme N6-(lipoyl)lysine ⇌ dihydrolipoylprotein + NAD(+) | intracellular | 1.8.1.4 | RPN_00225 or RPN_02635 or RPN_05610 or RPN_05620 or RPN_03020 or RPN_04935 or RPN_04940 | -
acetyl-CoA:enzyme N6-(dihydrolipoyl)lysine S-acetyltransferase | dihydrolipoylprotein + acetyl-CoA(4-) ⇌ CoA + [Dihydrolipoyllysine-residue acetyltransferase] S-acetyldihydrolipoyllysine | intracellular | 2.3.1.12 | RPN_03020 or RPN_00225 or RPN_02635 or RPN_04935 or RPN_04940 | -
pyruvate:ferredoxin 2-oxidoreductase (CoA-acetylating) | H(+) + CO(2) + reduced ferredoxin + acetyl-CoA(4-) ⇌ CoA + oxidized ferredoxin + pyruvate | intracellular | 1.2.7.-, 1.2.7.1 | RPN_00225 or RPN_02635 or RPN_03020 or RPN_04935 or RPN_04940 | -
ATP:pyruvate 2-O-phosphotransferase | pyruvate + ATP ⇌ H(+) + ADP + phosphoenolpyruvate | intracellular | 2.7.1.40 | RPN_06395 | -

Genes: RPN_04935, RPN_04940, RPN_00225, RPN_02635, RPN_03020, RPN_05610, RPN_05620, RPN_06395

Subsystem: Glycolysis / Gluconeogenesis